One subsystem of 1946326.0 (lanl/friendlyNets), a genome-scale metabolic model of Chthonomonas sp. UBA2017: 3 reactions and 1 gene.
The model file names no subsystems; reactions are grouped by the subsystem or pathway that their identifiers have in BiGG, VMH, KEGG or MetaCyc, so a group may be only a fragment of its pathway.

1. GTP 7,8-8,9-dihydrolase, EC 3.5.4.16
   H2O + GTP -> Formate + H+ + 7,8-Dihydroneopterin 3'-triphosphate  (cytosol)
   Genes: MBL8047296.1

2. 1,4-dihydroxy-2-naphthoate octaprenyltransferase, EC 2.5.1.74
   1-4-Dihydroxy-2-naphthoate + Farnesylfarnesylgeraniol -> CO2 + PPi + 2-Demethylmenaquinol 8  (cytosol)

3. 5-demethylubiquinone-8 methyltransferase, EC 2.1.1.64
   S-Adenosyl-L-methionine + 2-Octaprenyl-3-methyl-5-hydroxy-6-methoxy-1,4-benzoquinone -> S-Adenosyl-homocysteine + H+ + Ubiquinol-8  (cytosol)

Subsystem: superpathway of chorismate metabolism